putrescine degradation II in Pseudomonas putida KT2440
Subsystem of Generated from BioCyc Pathway/Genome Database (SystemsBioinformatics/pub-data), a genome-scale metabolic model of Pseudomonas putida KT2440. It holds 5 reactions and 4 genes.

1. glutamate putrescine ligase, EC 6.3.1.11
   putrescine + L-glutamate + ATP -> gamma-glutamyl-L-putrescine + phosphate + ADP + H+  (CCO-CYTOSOL)
   Genes: (PP_2178) or (PP_5299)
   Note: BIOCYC: RXN0-3901

2. rxn05124, EC 1.4.3.-
   gamma-glutamyl-L-putrescine + H2O + oxygen -> 4-(gamma-L-glutamylamino)butanal + ammonium + hydrogen peroxide  (CCO-CYTOSOL)
   Genes: PP_2448
   Note: BIOCYC: RXN0-3921

3. RXN0-3922-GAMMA-GLUTAMYL-GAMMA-AMINOBUTYRALDEH/NAD/WATER//CPD-9000/NADH/PROTON.69., EC 1.2.1.99
   4-(gamma-L-glutamylamino)butanal + NAD+ + H2O -> 4-(gamma-L-glutamylamino)butanoate + NADH + 2 H+  (CCO-CYTOSOL)
   Note: BIOCYC: RXN0-3922

4. 4-(Glutamylamino)butanoate amidohydrolase, EC 3.5.1.94
   4-(gamma-L-glutamylamino)butanoate + H2O -> 4-aminobutanoate + L-glutamate  (CCO-CYTOSOL)
   Genes: PP_3598
   Note: BIOCYC: RXN0-3942

5. RXN0-3922-GAMMA-GLUTAMYL-GAMMA-AMINOBUTYRALDEH/NADP/WATER//CPD-9000/NADPH/PROTON.71., EC 1.2.1.99
   4-(gamma-L-glutamylamino)butanal + NADP+ + H2O -> 4-(gamma-L-glutamylamino)butanoate + NADPH + 2 H+  (CCO-CYTOSOL)
   Note: BIOCYC: RXN0-3922

Genes: PP_2178, PP_5299, PP_3598, PP_2448